One subsystem of S1SBMLmodel (Ilchaffurin/Cobrapy_analysis_internship), a genome-scale metabolic model of Homo sapiens: 5 reactions and 9 genes.

1. LEUTAm L-Leucine + 2-Oxoglutarate --> 4-Methyl-2-oxopentanoate + L-Glutamate, EC 2.6.1.42
   2-Oxoglutarate + L-Leucine <=> L-Glutamate + 4-Methyl-2-oxopentanoate  (mitochondrion)
   Genes: BCAT2

2. OIVD1m 4-Methyl-2-oxopentanoate + NAD+ + CoA -> NADH + CO2 + 3-Methylbutanoyl-CoA, EC 1.2.4.4, 2.3.1.168, 1.8.1.4
   NAD + CoA + 4-Methyl-2-oxopentanoate => NADH + CO2 + 3-Methylbutanoyl-CoA  (mitochondrion)
   Genes: BCKDHA and BCKDHB and DBT and DLD

3. r0655 3-Methylbutanoyl-CoA + Q --> 3-Methylcrotonyl-CoA + QH2, EC 1.3.8.4
   3-Methylbutanoyl-CoA + Ubiquinone => 3-Methylcrotonyl-CoA + Ubiquinol  (mitochondrion)
   Genes: IVD

4. MCCCrm ATP + 3-Methylcrotonyl-CoA + HCO3 ---> ADP + Orthophosphate + 3-Methylglutaconyl-CoA, EC 6.4.1.4
   ATP + HCO3- + 3-Methylcrotonyl-CoA => H + ADP + Orthophosphate + 3-Methylglutaconyl-CoA  (mitochondrion)
   Genes: MCCC1 and MCCC2

5. MGCHrm 3-Methylglutaconyl-CoA + H2O --> (S)-3-Hydroxy-3-methylglutaryl-CoA, EC 4.2.1.18
   H2O + 3-Methylglutaconyl-CoA <=> (S)-3-Hydroxy-3-methylglutaryl-CoA  (mitochondrion)
   Genes: AUH

Subsystem: Leucine degradation